Cardiolipin Biosynthesis CL(i-12:0/i-15:0/a-21:0/a-25:0) (SMP0052109, PW053017)

Organism: Homo sapiens
Category: Disease

Description:
Cardiolipin (CL) is an important component of the inner mitochondrial membrane where it constitutes about 20% of the total lipid composition. It is essential for the optimal function of numerous enzymes that are involved in mitochondrial energy metabolism. (Wikipedia) Cardiolipin biosynthesis occurs mainly in the mitochondria, but there also exists an alternative synthesis route for CDP-diacylglycerol that takes place in the endoplasmic reticulum. This second route may supplement this pathway. All membrane-localized enzymes are coloured dark green in the image. First, dihydroxyacetone phosphate (or glycerone phosphate) from glycolysis is used by the cytosolic enzyme glycerol-3-phosphate dehydrogenase [NAD(+)] to synthesize sn-glycerol 3-phosphate. Second, the mitochondrial outer membrane enzyme glycerol-3-phosphate acyltransferase esterifies an acyl-group to the sn-1 position of sn-glycerol 3-phosphate to form 1-acyl-sn-glycerol 3-phosphate (lysophosphatidic acid or LPA). Third, the enzyme 1-acyl-sn-glycerol-3-phosphate acyltransferase converts LPA into phosphatidic acid (PA or 1,2-diacyl-sn-glycerol 3-phosphate) by esterifying an acyl-group to the sn-2 position of the glycerol backbone. PA is then transferred to the inner mitochondrial membrane to continue cardiolipin synthesis. Fourth, magnesium-dependent phosphatidate cytidylyltransferase catalyzes the conversion of PA into CDP-diacylglycerol. Fifth, CDP-diacylglycerol--glycerol-3-phosphate 3-phosphatidyltransferase synthesizes phosphatidylglycerophosphate (PGP). Sixth, phosphatidylglycerophosphatase and protein-tyrosine phosphatase dephosphorylates PGP to form phosphatidylglycerol (PG). Last, cardiolipin synthase catalyzes the synthesis of cardiolipin by transferring a phosphatidyl group from a second CDP-diacylglycerol to PG. It requires a divalent metal cation cofactor. Newly synthesized cardiolipins undergo remodeling, a process carried out by the enzyme tafazzin. A mutated tafazzin gene disrupts this post-synthetic remodeling and causes Barth syndrome (BTHS), an X-linked human disease (PMID: 16973164). BTHS patients seem to lack acyl specificity and consequently, many potential cardiolipin species can exist (PMID: 16226238).

Steps:
1. NADH + Dihydroxyacetone phosphate + Hydrogen Ion => NAD + Glycerol 3-phosphate; catalysed by Glycerol-3-phosphate dehydrogenase [NAD(+)], cytoplasmic (GPD1)
2. Isododecanoyl-CoA + Glycerol 3-phosphate => Coenzyme A + LPA(i-12:0/0:0); catalysed by Glycerol-3-phosphate acyltransferase 1, mitochondrial (GPAM)
3. LPA(i-12:0/0:0) + Isopentadecanoyl-CoA => Coenzyme A + PA(i-12:0/i-15:0); catalysed by 1-acyl-sn-glycerol-3-phosphate acyltransferase epsilon (AGPAT5)
4. Cytidine triphosphate + PA(i-12:0/i-15:0) => Pyrophosphate + CDP-DG(i-12:0/i-15:0); catalysed by Phosphatidate cytidylyltransferase 2 (CDS2); EC 2.7.7.41
5. Glycerol 3-phosphate + CDP-DG(i-12:0/i-15:0) => PGP(i-12:0/i-15:0) + Cytidine monophosphate; catalysed by CDP-diacylglycerol--glycerol-3-phosphate 3-phosphatidyltransferase, mitochondrial (PGS1); EC 2.7.8.5
6. PGP(i-12:0/i-15:0) + Water => PG(i-12:0/i-15:0) + Phosphate; catalysed by Phosphatidylglycerophosphatase and protein-tyrosine phosphatase 1 (PTPMT1)
7. CDP-DG(a-21:0/a-25:0) + PG(i-12:0/i-15:0) => Cytidine monophosphate + CL(i-12:0/i-15:0/a-21:0/a-25:0); catalysed by Cardiolipin synthase (CRLS1)

Linked pathways:
Glycolysis via Dihydroxyacetone phosphate

Proteins:
Phosphatidate cytidylyltransferase 2 (CDS2, O95674); Cardiolipin synthase (CRLS1, Q9UJA2); CDP-diacylglycerol--glycerol-3-phosphate 3-phosphatidyltransferase, mitochondrial (PGS1, Q32NB8); Glycerol-3-phosphate acyltransferase 1, mitochondrial (GPAM, Q9HCL2); Glycerol-3-phosphate dehydrogenase [NAD(+)], cytoplasmic (GPD1, P21695); Phosphatidylglycerophosphatase and protein-tyrosine phosphatase 1 (PTPMT1, Q8WUK0); 1-acyl-sn-glycerol-3-phosphate acyltransferase epsilon (AGPAT5, Q9NUQ2)

Metabolites:
CDP-DG(a-21:0/a-25:0); CDP-DG(i-12:0/i-15:0); CL(i-12:0/i-15:0/a-21:0/a-25:0); Coenzyme A; Cytidine monophosphate; Cytidine triphosphate; Dihydroxyacetone phosphate; Glycerol 3-phosphate; Hydrogen Ion; Isododecanoyl-CoA; Isopentadecanoyl-CoA; LPA(i-12:0/0:0); NAD; NADH; PA(i-12:0/i-15:0); PG(i-12:0/i-15:0); PGP(i-12:0/i-15:0); Phosphate; Pyrophosphate; Water

References:
PMID 16678169, PMID 21173190, PMID 22409430, PMID 18238778, PMID 16460752, PMID 24549054, PMID 7772607, PMID 14702039, PMID 17974005